inosine-5'-phosphate biosynthesis I in an organism or community that the file does not name
Subsystem of Coproplasma_avistercoris_corn_gapFilled_adapted (ParkinsonLab/Chicken_microbiome), a genome-scale metabolic model of an organism or community that the file does not name. It holds 3 reactions and 2 genes.

1. N6-(1,2-dicarboxyethyl)AMP AMP-lyase (fumarate-forming), EC 4.3.2.2
   Adenylosuccinate <-> AMP + Fumarate  (cytosol)
   Genes: k141_280_5155_3725

2. 1-(5'-Phosphoribosyl)-5-amino-4-(N-succinocarboxamide)-imidazole AMP-lyase, EC 4.3.2.2
   SAICAR <-> H+ + Fumarate + AICAR  (cytosol)
   Genes: k141_280_5155_3725

3. 1-(5-Phosphoribosyl)-5-amino-4-carboxyimidazole:L-aspartate ligase (ADP-forming), EC 6.3.2.6
   ATP + L-Aspartate + 5'-Phosphoribosyl-4-carboxy-5-aminoimidazole -> H+ + ADP + Phosphate + SAICAR  (cytosol)
   Genes: k141_356_1657_938